One subsystem of modelKMX_hLF (edkerk/pcSecYeastSpecies), a genome-scale metabolic model of an organism or community that the file does not name: 21476 reactions and 269 genes (part 78 of 103).
The model file names no subsystems; reactions are grouped by the subsystem or pathway that their identifiers have in BiGG, VMH, KEGG or MetaCyc, so a group may be only a fragment of its pathway.

reaction | equation | compartment | EC | gene rule | PMID
symport: D-glucitol, H+ [e]<=>[c] | H+ [cytoplasm] + D-glucitol [cytoplasm] => H+ [extracellular] + D-glucitol [extracellular] | several | - | KLMA_20402 | -
symport: D-glucitol, H+ [e]<=>[c] | H+ [extracellular] + D-glucitol [extracellular] => H+ [cytoplasm] + D-glucitol [cytoplasm] | several | - | KLMA_10546 | -
symport: D-glucitol, H+ [e]<=>[c] | H+ [cytoplasm] + D-glucitol [cytoplasm] => H+ [extracellular] + D-glucitol [extracellular] | several | - | KLMA_20580 | -
symport: D-glucitol, H+ [e]<=>[c] | H+ [extracellular] + D-glucitol [extracellular] => H+ [cytoplasm] + D-glucitol [cytoplasm] | several | - | KLMA_10547 | -
symport: D-glucitol, H+ [e]<=>[c] | H+ [cytoplasm] + D-glucitol [cytoplasm] => H+ [extracellular] + D-glucitol [extracellular] | several | - | KLMA_70050 | -
symport: D-glucitol, H+ [e]<=>[c] | H+ [extracellular] + D-glucitol [extracellular] => H+ [cytoplasm] + D-glucitol [cytoplasm] | several | - | KLMA_50032 | -
symport: D-glucitol, H+ [e]<=>[c] | H+ [cytoplasm] + D-glucitol [cytoplasm] => H+ [extracellular] + D-glucitol [extracellular] | several | - | KLMA_20830 | -
symport: D-glucitol, H+ [e]<=>[c] | H+ [extracellular] + D-glucitol [extracellular] => H+ [cytoplasm] + D-glucitol [cytoplasm] | several | - | KLMA_80389 | -
symport: D-glucitol, H+ [e]<=>[c] | H+ [cytoplasm] + D-glucitol [cytoplasm] => H+ [extracellular] + D-glucitol [extracellular] | several | - | KLMA_30010 | -
symport: D-glucitol, H+ [e]<=>[c] | H+ [extracellular] + D-glucitol [extracellular] => H+ [cytoplasm] + D-glucitol [cytoplasm] | several | - | KLMA_70003 | -
symport: D-glucitol, H+ [e]<=>[c] | H+ [cytoplasm] + D-glucitol [cytoplasm] => H+ [extracellular] + D-glucitol [extracellular] | several | - | KLMA_30728 | -
symport: D-glucitol, H+ [e]<=>[c] | H+ [extracellular] + D-glucitol [extracellular] => H+ [cytoplasm] + D-glucitol [cytoplasm] | several | - | KLMA_80273 | -
symport: D-glucitol, H+ [e]<=>[c] | H+ [cytoplasm] + D-glucitol [cytoplasm] => H+ [extracellular] + D-glucitol [extracellular] | several | - | KLMA_80005 | -
symport: D-glucitol, H+ [e]<=>[c] | H+ [extracellular] + D-glucitol [extracellular] => H+ [cytoplasm] + D-glucitol [cytoplasm] | several | - | KLMA_50360 | -
symport: D-glucitol, H+ [e]<=>[c] | H+ [cytoplasm] + D-glucitol [cytoplasm] => H+ [extracellular] + D-glucitol [extracellular] | several | - | KLMA_20638 | -
symport: D-glucitol, H+ [e]<=>[c] | H+ [extracellular] + D-glucitol [extracellular] => H+ [cytoplasm] + D-glucitol [cytoplasm] | several | - | KLMA_50361 | -
symport: D-glucitol, H+ [e]<=>[c] | H+ [cytoplasm] + D-glucitol [cytoplasm] => H+ [extracellular] + D-glucitol [extracellular] | several | - | KLMA_50363 | -
antiport: D-glucitol vs H+ [e]<=>[c] | H+ [cytoplasm] + D-glucitol [extracellular] => D-glucitol [cytoplasm] + H+ [extracellular] | several | - | KLMA_30001 | -
symport: D-glucitol, H+ [e]<=>[c] | H+ [cytoplasm] + D-glucitol [cytoplasm] => H+ [extracellular] + D-glucitol [extracellular] | several | - | KLMA_10545 | -
antiport: D-glucitol vs H+ [e]<=>[c] | H+ [cytoplasm] + D-glucitol [extracellular] => D-glucitol [cytoplasm] + H+ [extracellular] | several | - | KLMA_50001 | -
symport: D-glucitol, H+ [e]<=>[c] | H+ [cytoplasm] + D-glucitol [cytoplasm] => H+ [extracellular] + D-glucitol [extracellular] | several | - | KLMA_50364 | -
antiport: D-glucitol vs H+ [e]<=>[c] | H+ [cytoplasm] + D-glucitol [extracellular] => D-glucitol [cytoplasm] + H+ [extracellular] | several | - | KLMA_50327 | -
symport: D-glucitol, H+ [e]<=>[c] | H+ [cytoplasm] + D-glucitol [cytoplasm] => H+ [extracellular] + D-glucitol [extracellular] | several | - | KLMA_60507 | -
antiport: D-glucitol vs H+ [e]<=>[c] | H+ [cytoplasm] + D-glucitol [extracellular] => D-glucitol [cytoplasm] + H+ [extracellular] | several | - | KLMA_60558 | -
symport: D-glucitol, H+ [e]<=>[c] | H+ [cytoplasm] + D-glucitol [cytoplasm] => H+ [extracellular] + D-glucitol [extracellular] | several | - | KLMA_30607 | -
antiport: D-glucitol vs H+ [e]<=>[c] | H+ [cytoplasm] + D-glucitol [extracellular] => D-glucitol [cytoplasm] + H+ [extracellular] | several | - | KLMA_70001 | -
symport: D-glucitol, H+ [e]<=>[c] | H+ [cytoplasm] + D-glucitol [cytoplasm] => H+ [extracellular] + D-glucitol [extracellular] | several | - | KLMA_60180 | -
antiport: D-glucitol vs H+ [e]<=>[c] | H+ [cytoplasm] + D-glucitol [extracellular] => D-glucitol [cytoplasm] + H+ [extracellular] | several | - | KLMA_50233 | -
symport: D-glucitol, H+ [e]<=>[c] | H+ [cytoplasm] + D-glucitol [cytoplasm] => H+ [extracellular] + D-glucitol [extracellular] | several | - | KLMA_70145 | -
antiport: D-glucitol vs H+ [e]<=>[c] | H+ [cytoplasm] + D-glucitol [extracellular] => D-glucitol [cytoplasm] + H+ [extracellular] | several | - | KLMA_30276 | -
symport: D-glucitol, H+ [e]<=>[c] | H+ [cytoplasm] + D-glucitol [cytoplasm] => H+ [extracellular] + D-glucitol [extracellular] | several | - | KLMA_80101 | -
antiport: D-glucitol vs H+ [e]<=>[c] | H+ [cytoplasm] + D-glucitol [extracellular] => D-glucitol [cytoplasm] + H+ [extracellular] | several | - | KLMA_40096 | -
symport: D-glucitol, H+ [e]<=>[c] | H+ [cytoplasm] + D-glucitol [cytoplasm] => H+ [extracellular] + D-glucitol [extracellular] | several | - | KLMA_10546 | -
antiport: D-glucitol vs H+ [e]<=>[c] | H+ [cytoplasm] + D-glucitol [extracellular] => D-glucitol [cytoplasm] + H+ [extracellular] | several | - | KLMA_20544 | -
symport: D-glucitol, H+ [e]<=>[c] | H+ [cytoplasm] + D-glucitol [cytoplasm] => H+ [extracellular] + D-glucitol [extracellular] | several | - | KLMA_10547 | -
antiport: D-glucitol vs H+ [e]<=>[c] | H+ [cytoplasm] + D-glucitol [extracellular] => D-glucitol [cytoplasm] + H+ [extracellular] | several | - | KLMA_20151 | -
symport: D-glucitol, H+ [e]<=>[c] | H+ [cytoplasm] + D-glucitol [cytoplasm] => H+ [extracellular] + D-glucitol [extracellular] | several | - | KLMA_50032 | -
antiport: D-glucitol vs H+ [e]<=>[c] | H+ [cytoplasm] + D-glucitol [extracellular] => D-glucitol [cytoplasm] + H+ [extracellular] | several | - | KLMA_80174 | -
symport: D-glucitol, H+ [e]<=>[c] | H+ [cytoplasm] + D-glucitol [cytoplasm] => H+ [extracellular] + D-glucitol [extracellular] | several | - | KLMA_80389 | -
antiport: D-glucitol vs H+ [e]<=>[c] | H+ [cytoplasm] + D-glucitol [extracellular] => D-glucitol [cytoplasm] + H+ [extracellular] | several | - | KLMA_40084 | -
symport: D-glucitol, H+ [e]<=>[c] | H+ [cytoplasm] + D-glucitol [cytoplasm] => H+ [extracellular] + D-glucitol [extracellular] | several | - | KLMA_70003 | -
antiport: D-glucitol vs H+ [e]<=>[c] | H+ [cytoplasm] + D-glucitol [extracellular] => D-glucitol [cytoplasm] + H+ [extracellular] | several | - | KLMA_50139 | -
symport: D-glucitol, H+ [e]<=>[c] | H+ [cytoplasm] + D-glucitol [cytoplasm] => H+ [extracellular] + D-glucitol [extracellular] | several | - | KLMA_80273 | -
antiport: D-glucitol vs H+ [e]<=>[c] | H+ [cytoplasm] + D-glucitol [extracellular] => D-glucitol [cytoplasm] + H+ [extracellular] | several | - | KLMA_10519 | -
symport: D-glucitol, H+ [e]<=>[c] | H+ [cytoplasm] + D-glucitol [cytoplasm] => H+ [extracellular] + D-glucitol [extracellular] | several | - | KLMA_50360 | -
antiport: D-glucitol vs H+ [e]<=>[c] | H+ [cytoplasm] + D-glucitol [extracellular] => D-glucitol [cytoplasm] + H+ [extracellular] | several | - | KLMA_10008 | -
symport: D-glucitol, H+ [e]<=>[c] | H+ [cytoplasm] + D-glucitol [cytoplasm] => H+ [extracellular] + D-glucitol [extracellular] | several | - | KLMA_50361 | -
antiport: D-glucitol vs H+ [e]<=>[c] | H+ [cytoplasm] + D-glucitol [extracellular] => D-glucitol [cytoplasm] + H+ [extracellular] | several | - | KLMA_10010 | -
antiport: D-glucitol vs H+ [e]<=>[c] | D-glucitol [cytoplasm] + H+ [extracellular] => H+ [cytoplasm] + D-glucitol [extracellular] | several | - | KLMA_30001 | -
antiport: D-glucitol vs H+ [e]<=>[c] | H+ [cytoplasm] + D-glucitol [extracellular] => D-glucitol [cytoplasm] + H+ [extracellular] | several | - | KLMA_40087 | -
antiport: D-glucitol vs H+ [e]<=>[c] | D-glucitol [cytoplasm] + H+ [extracellular] => H+ [cytoplasm] + D-glucitol [extracellular] | several | - | KLMA_50001 | -
antiport: D-glucitol vs H+ [e]<=>[c] | H+ [cytoplasm] + D-glucitol [extracellular] => D-glucitol [cytoplasm] + H+ [extracellular] | several | - | KLMA_10789 | -
antiport: D-glucitol vs H+ [e]<=>[c] | D-glucitol [cytoplasm] + H+ [extracellular] => H+ [cytoplasm] + D-glucitol [extracellular] | several | - | KLMA_50327 | -
antiport: D-glucitol vs H+ [e]<=>[c] | H+ [cytoplasm] + D-glucitol [extracellular] => D-glucitol [cytoplasm] + H+ [extracellular] | several | - | KLMA_40627 | -
antiport: D-glucitol vs H+ [e]<=>[c] | D-glucitol [cytoplasm] + H+ [extracellular] => H+ [cytoplasm] + D-glucitol [extracellular] | several | - | KLMA_60558 | -
antiport: D-glucitol vs H+ [e]<=>[c] | H+ [cytoplasm] + D-glucitol [extracellular] => D-glucitol [cytoplasm] + H+ [extracellular] | several | - | KLMA_80071 | -
antiport: D-glucitol vs H+ [e]<=>[c] | D-glucitol [cytoplasm] + H+ [extracellular] => H+ [cytoplasm] + D-glucitol [extracellular] | several | - | KLMA_70001 | -
antiport: D-glucitol vs H+ [e]<=>[c] | H+ [cytoplasm] + D-glucitol [extracellular] => D-glucitol [cytoplasm] + H+ [extracellular] | several | - | KLMA_10009 | -
antiport: D-glucitol vs H+ [e]<=>[c] | D-glucitol [cytoplasm] + H+ [extracellular] => H+ [cytoplasm] + D-glucitol [extracellular] | several | - | KLMA_50233 | -
antiport: D-glucitol vs H+ [e]<=>[c] | D-glucitol [cytoplasm] + H+ [extracellular] => H+ [cytoplasm] + D-glucitol [extracellular] | several | - | KLMA_30276 | -
antiport: D-glucitol vs H+ [e]<=>[c] | D-glucitol [cytoplasm] + H+ [extracellular] => H+ [cytoplasm] + D-glucitol [extracellular] | several | - | KLMA_40096 | -
antiport: D-glucitol vs H+ [e]<=>[c] | D-glucitol [cytoplasm] + H+ [extracellular] => H+ [cytoplasm] + D-glucitol [extracellular] | several | - | KLMA_20544 | -
antiport: D-glucitol vs H+ [e]<=>[c] | D-glucitol [cytoplasm] + H+ [extracellular] => H+ [cytoplasm] + D-glucitol [extracellular] | several | - | KLMA_20151 | -
antiport: D-glucitol vs H+ [e]<=>[c] | D-glucitol [cytoplasm] + H+ [extracellular] => H+ [cytoplasm] + D-glucitol [extracellular] | several | - | KLMA_80174 | -
antiport: D-glucitol vs H+ [e]<=>[c] | D-glucitol [cytoplasm] + H+ [extracellular] => H+ [cytoplasm] + D-glucitol [extracellular] | several | - | KLMA_40084 | -
antiport: D-glucitol vs H+ [e]<=>[c] | D-glucitol [cytoplasm] + H+ [extracellular] => H+ [cytoplasm] + D-glucitol [extracellular] | several | - | KLMA_50139 | -
antiport: D-glucitol vs H+ [e]<=>[c] | D-glucitol [cytoplasm] + H+ [extracellular] => H+ [cytoplasm] + D-glucitol [extracellular] | several | - | KLMA_10519 | -
antiport: D-glucitol vs H+ [e]<=>[c] | D-glucitol [cytoplasm] + H+ [extracellular] => H+ [cytoplasm] + D-glucitol [extracellular] | several | - | KLMA_10008 | -
antiport: D-glucitol vs H+ [e]<=>[c] | D-glucitol [cytoplasm] + H+ [extracellular] => H+ [cytoplasm] + D-glucitol [extracellular] | several | - | KLMA_10010 | -
antiport: D-glucitol vs H+ [e]<=>[c] | D-glucitol [cytoplasm] + H+ [extracellular] => H+ [cytoplasm] + D-glucitol [extracellular] | several | - | KLMA_40087 | -
antiport: D-glucitol vs H+ [e]<=>[c] | D-glucitol [cytoplasm] + H+ [extracellular] => H+ [cytoplasm] + D-glucitol [extracellular] | several | - | KLMA_10789 | -
antiport: D-glucitol vs H+ [e]<=>[c] | D-glucitol [cytoplasm] + H+ [extracellular] => H+ [cytoplasm] + D-glucitol [extracellular] | several | - | KLMA_40627 | -
antiport: D-glucitol vs H+ [e]<=>[c] | D-glucitol [cytoplasm] + H+ [extracellular] => H+ [cytoplasm] + D-glucitol [extracellular] | several | - | KLMA_80071 | -
antiport: D-glucitol vs H+ [e]<=>[c] | D-glucitol [cytoplasm] + H+ [extracellular] => H+ [cytoplasm] + D-glucitol [extracellular] | several | - | KLMA_10009 | -
active diffusion: D-mannitol [c]=>[e] | ATP [cytoplasm] + H2O [cytoplasm] + D-mannitol [cytoplasm] => H+ [cytoplasm] + ADP [cytoplasm] + phosphate [cytoplasm] + D-mannitol [extracellular] | several | - | KLMA_80322 | -
active diffusion: D-mannitol [e]<=>[c] | ATP [cytoplasm] + H2O [cytoplasm] + D-mannitol [extracellular] => H+ [cytoplasm] + ADP [cytoplasm] + phosphate [cytoplasm] + D-mannitol [cytoplasm] | several | - | KLMA_10655 | -
active diffusion: D-mannitol [c]=>[e] | ATP [cytoplasm] + H2O [cytoplasm] + D-mannitol [cytoplasm] => H+ [cytoplasm] + ADP [cytoplasm] + phosphate [cytoplasm] + D-mannitol [extracellular] | several | - | KLMA_20424 | -
active diffusion: D-mannitol [e]<=>[c] | ATP [cytoplasm] + H2O [cytoplasm] + D-mannitol [extracellular] => H+ [cytoplasm] + ADP [cytoplasm] + phosphate [cytoplasm] + D-mannitol [cytoplasm] | several | - | KLMA_40244 | -
active diffusion: D-mannitol [c]=>[e] | ATP [cytoplasm] + H2O [cytoplasm] + D-mannitol [cytoplasm] => H+ [cytoplasm] + ADP [cytoplasm] + phosphate [cytoplasm] + D-mannitol [extracellular] | several | - | KLMA_10811 | -
active diffusion: D-mannitol [e]<=>[c] | ATP [cytoplasm] + H2O [cytoplasm] + D-mannitol [extracellular] => H+ [cytoplasm] + ADP [cytoplasm] + phosphate [cytoplasm] + D-mannitol [cytoplasm] | several | - | KLMA_40245 | -
active diffusion: D-mannitol [c]=>[e] | ATP [cytoplasm] + H2O [cytoplasm] + D-mannitol [cytoplasm] => H+ [cytoplasm] + ADP [cytoplasm] + phosphate [cytoplasm] + D-mannitol [extracellular] | several | - | KLMA_20093 | -
active diffusion: D-mannitol [e]<=>[c] | ATP [cytoplasm] + H2O [cytoplasm] + D-mannitol [extracellular] => H+ [cytoplasm] + ADP [cytoplasm] + phosphate [cytoplasm] + D-mannitol [cytoplasm] | several | - | KLMA_10653 | -
active diffusion: D-mannitol [c]=>[e] | ATP [cytoplasm] + H2O [cytoplasm] + D-mannitol [cytoplasm] => H+ [cytoplasm] + ADP [cytoplasm] + phosphate [cytoplasm] + D-mannitol [extracellular] | several | - | KLMA_50087 | -
symport: D-mannitol, H+ [e]<=>[c] | H+ [extracellular] + D-mannitol [extracellular] => H+ [cytoplasm] + D-mannitol [cytoplasm] | several | - | KLMA_50362 | -
active diffusion: D-mannitol [c]=>[e] | ATP [cytoplasm] + H2O [cytoplasm] + D-mannitol [cytoplasm] => H+ [cytoplasm] + ADP [cytoplasm] + phosphate [cytoplasm] + D-mannitol [extracellular] | several | - | KLMA_10353 | -
symport: D-mannitol, H+ [e]<=>[c] | H+ [extracellular] + D-mannitol [extracellular] => H+ [cytoplasm] + D-mannitol [cytoplasm] | several | - | KLMA_20402 | -
active diffusion: D-mannitol [c]=>[e] | ATP [cytoplasm] + H2O [cytoplasm] + D-mannitol [cytoplasm] => H+ [cytoplasm] + ADP [cytoplasm] + phosphate [cytoplasm] + D-mannitol [extracellular] | several | - | KLMA_60294 | -
symport: D-mannitol, H+ [e]<=>[c] | H+ [extracellular] + D-mannitol [extracellular] => H+ [cytoplasm] + D-mannitol [cytoplasm] | several | - | KLMA_20580 | -
active diffusion: D-mannitol [c]=>[e] | ATP [cytoplasm] + H2O [cytoplasm] + D-mannitol [cytoplasm] => H+ [cytoplasm] + ADP [cytoplasm] + phosphate [cytoplasm] + D-mannitol [extracellular] | several | - | KLMA_50195 | -
symport: D-mannitol, H+ [e]<=>[c] | H+ [extracellular] + D-mannitol [extracellular] => H+ [cytoplasm] + D-mannitol [cytoplasm] | several | - | KLMA_70050 | -
active diffusion: D-mannitol [c]=>[e] | ATP [cytoplasm] + H2O [cytoplasm] + D-mannitol [cytoplasm] => H+ [cytoplasm] + ADP [cytoplasm] + phosphate [cytoplasm] + D-mannitol [extracellular] | several | - | KLMA_20731 | -
symport: D-mannitol, H+ [e]<=>[c] | H+ [extracellular] + D-mannitol [extracellular] => H+ [cytoplasm] + D-mannitol [cytoplasm] | several | - | KLMA_20830 | -
active diffusion: D-mannitol [c]=>[e] | ATP [cytoplasm] + H2O [cytoplasm] + D-mannitol [cytoplasm] => H+ [cytoplasm] + ADP [cytoplasm] + phosphate [cytoplasm] + D-mannitol [extracellular] | several | - | KLMA_70202 | -
symport: D-mannitol, H+ [e]<=>[c] | H+ [extracellular] + D-mannitol [extracellular] => H+ [cytoplasm] + D-mannitol [cytoplasm] | several | - | KLMA_30010 | -
active diffusion: D-mannitol [c]=>[e] | ATP [cytoplasm] + H2O [cytoplasm] + D-mannitol [cytoplasm] => H+ [cytoplasm] + ADP [cytoplasm] + phosphate [cytoplasm] + D-mannitol [extracellular] | several | - | KLMA_40309 | -
symport: D-mannitol, H+ [e]<=>[c] | H+ [extracellular] + D-mannitol [extracellular] => H+ [cytoplasm] + D-mannitol [cytoplasm] | several | - | KLMA_30728 | -
active diffusion: D-mannitol [c]=>[e] | ATP [cytoplasm] + H2O [cytoplasm] + D-mannitol [cytoplasm] => H+ [cytoplasm] + ADP [cytoplasm] + phosphate [cytoplasm] + D-mannitol [extracellular] | several | - | KLMA_30456 | -
symport: D-mannitol, H+ [e]<=>[c] | H+ [extracellular] + D-mannitol [extracellular] => H+ [cytoplasm] + D-mannitol [cytoplasm] | several | - | KLMA_80005 | -
active diffusion: D-mannitol [c]=>[e] | ATP [cytoplasm] + H2O [cytoplasm] + D-mannitol [cytoplasm] => H+ [cytoplasm] + ADP [cytoplasm] + phosphate [cytoplasm] + D-mannitol [extracellular] | several | - | KLMA_40459 | -
symport: D-mannitol, H+ [e]<=>[c] | H+ [extracellular] + D-mannitol [extracellular] => H+ [cytoplasm] + D-mannitol [cytoplasm] | several | - | KLMA_20638 | -
active diffusion: D-mannitol [c]=>[e] | ATP [cytoplasm] + H2O [cytoplasm] + D-mannitol [cytoplasm] => H+ [cytoplasm] + ADP [cytoplasm] + phosphate [cytoplasm] + D-mannitol [extracellular] | several | - | KLMA_40511 | -
symport: D-mannitol, H+ [e]<=>[c] | H+ [extracellular] + D-mannitol [extracellular] => H+ [cytoplasm] + D-mannitol [cytoplasm] | several | - | KLMA_50363 | -
active diffusion: D-mannitol [c]=>[e] | ATP [cytoplasm] + H2O [cytoplasm] + D-mannitol [cytoplasm] => H+ [cytoplasm] + ADP [cytoplasm] + phosphate [cytoplasm] + D-mannitol [extracellular] | several | - | KLMA_60198 | -
symport: D-mannitol, H+ [e]<=>[c] | H+ [extracellular] + D-mannitol [extracellular] => H+ [cytoplasm] + D-mannitol [cytoplasm] | several | - | KLMA_10545 | -
active diffusion: D-mannitol [c]=>[e] | ATP [cytoplasm] + H2O [cytoplasm] + D-mannitol [cytoplasm] => H+ [cytoplasm] + ADP [cytoplasm] + phosphate [cytoplasm] + D-mannitol [extracellular] | several | - | KLMA_70295 | -
symport: D-mannitol, H+ [e]<=>[c] | H+ [extracellular] + D-mannitol [extracellular] => H+ [cytoplasm] + D-mannitol [cytoplasm] | several | - | KLMA_50364 | -
active diffusion: D-mannitol [c]=>[e] | ATP [cytoplasm] + H2O [cytoplasm] + D-mannitol [cytoplasm] => H+ [cytoplasm] + ADP [cytoplasm] + phosphate [cytoplasm] + D-mannitol [extracellular] | several | - | KLMA_20626 | -
symport: D-mannitol, H+ [e]<=>[c] | H+ [extracellular] + D-mannitol [extracellular] => H+ [cytoplasm] + D-mannitol [cytoplasm] | several | - | KLMA_60507 | -
active diffusion: D-mannitol [c]=>[e] | ATP [cytoplasm] + H2O [cytoplasm] + D-mannitol [cytoplasm] => H+ [cytoplasm] + ADP [cytoplasm] + phosphate [cytoplasm] + D-mannitol [extracellular] | several | - | KLMA_20193 | -
symport: D-mannitol, H+ [e]<=>[c] | H+ [extracellular] + D-mannitol [extracellular] => H+ [cytoplasm] + D-mannitol [cytoplasm] | several | - | KLMA_30607 | -
active diffusion: D-mannitol [c]=>[e] | ATP [cytoplasm] + H2O [cytoplasm] + D-mannitol [cytoplasm] => H+ [cytoplasm] + ADP [cytoplasm] + phosphate [cytoplasm] + D-mannitol [extracellular] | several | - | KLMA_80337 | -
symport: D-mannitol, H+ [e]<=>[c] | H+ [extracellular] + D-mannitol [extracellular] => H+ [cytoplasm] + D-mannitol [cytoplasm] | several | - | KLMA_60180 | -
active diffusion: D-mannitol [c]=>[e] | ATP [cytoplasm] + H2O [cytoplasm] + D-mannitol [cytoplasm] => H+ [cytoplasm] + ADP [cytoplasm] + phosphate [cytoplasm] + D-mannitol [extracellular] | several | - | KLMA_50550 | -
symport: D-mannitol, H+ [e]<=>[c] | H+ [extracellular] + D-mannitol [extracellular] => H+ [cytoplasm] + D-mannitol [cytoplasm] | several | - | KLMA_70145 | -
symport: D-mannitol, H+ [e]<=>[c] | H+ [cytoplasm] + D-mannitol [cytoplasm] => H+ [extracellular] + D-mannitol [extracellular] | several | - | KLMA_50362 | -
symport: D-mannitol, H+ [e]<=>[c] | H+ [extracellular] + D-mannitol [extracellular] => H+ [cytoplasm] + D-mannitol [cytoplasm] | several | - | KLMA_80101 | -
symport: D-mannitol, H+ [e]<=>[c] | H+ [cytoplasm] + D-mannitol [cytoplasm] => H+ [extracellular] + D-mannitol [extracellular] | several | - | KLMA_20402 | -
symport: D-mannitol, H+ [e]<=>[c] | H+ [extracellular] + D-mannitol [extracellular] => H+ [cytoplasm] + D-mannitol [cytoplasm] | several | - | KLMA_10546 | -
symport: D-mannitol, H+ [e]<=>[c] | H+ [cytoplasm] + D-mannitol [cytoplasm] => H+ [extracellular] + D-mannitol [extracellular] | several | - | KLMA_20580 | -
symport: D-mannitol, H+ [e]<=>[c] | H+ [extracellular] + D-mannitol [extracellular] => H+ [cytoplasm] + D-mannitol [cytoplasm] | several | - | KLMA_10547 | -
symport: D-mannitol, H+ [e]<=>[c] | H+ [cytoplasm] + D-mannitol [cytoplasm] => H+ [extracellular] + D-mannitol [extracellular] | several | - | KLMA_70050 | -
symport: D-mannitol, H+ [e]<=>[c] | H+ [extracellular] + D-mannitol [extracellular] => H+ [cytoplasm] + D-mannitol [cytoplasm] | several | - | KLMA_50032 | -
symport: D-mannitol, H+ [e]<=>[c] | H+ [cytoplasm] + D-mannitol [cytoplasm] => H+ [extracellular] + D-mannitol [extracellular] | several | - | KLMA_20830 | -
symport: D-mannitol, H+ [e]<=>[c] | H+ [extracellular] + D-mannitol [extracellular] => H+ [cytoplasm] + D-mannitol [cytoplasm] | several | - | KLMA_80389 | -
symport: D-mannitol, H+ [e]<=>[c] | H+ [cytoplasm] + D-mannitol [cytoplasm] => H+ [extracellular] + D-mannitol [extracellular] | several | - | KLMA_30010 | -
symport: D-mannitol, H+ [e]<=>[c] | H+ [extracellular] + D-mannitol [extracellular] => H+ [cytoplasm] + D-mannitol [cytoplasm] | several | - | KLMA_70003 | -
symport: D-mannitol, H+ [e]<=>[c] | H+ [cytoplasm] + D-mannitol [cytoplasm] => H+ [extracellular] + D-mannitol [extracellular] | several | - | KLMA_30728 | -
symport: D-mannitol, H+ [e]<=>[c] | H+ [extracellular] + D-mannitol [extracellular] => H+ [cytoplasm] + D-mannitol [cytoplasm] | several | - | KLMA_80273 | -
symport: D-mannitol, H+ [e]<=>[c] | H+ [cytoplasm] + D-mannitol [cytoplasm] => H+ [extracellular] + D-mannitol [extracellular] | several | - | KLMA_80005 | -
symport: D-mannitol, H+ [e]<=>[c] | H+ [extracellular] + D-mannitol [extracellular] => H+ [cytoplasm] + D-mannitol [cytoplasm] | several | - | KLMA_50360 | -
symport: D-mannitol, H+ [e]<=>[c] | H+ [cytoplasm] + D-mannitol [cytoplasm] => H+ [extracellular] + D-mannitol [extracellular] | several | - | KLMA_20638 | -
symport: D-mannitol, H+ [e]<=>[c] | H+ [extracellular] + D-mannitol [extracellular] => H+ [cytoplasm] + D-mannitol [cytoplasm] | several | - | KLMA_50361 | -
symport: D-mannitol, H+ [e]<=>[c] | H+ [cytoplasm] + D-mannitol [cytoplasm] => H+ [extracellular] + D-mannitol [extracellular] | several | - | KLMA_50363 | -
antiport: D-mannitol vs H+ [e]<=>[c] | H+ [cytoplasm] + D-mannitol [extracellular] => D-mannitol [cytoplasm] + H+ [extracellular] | several | - | KLMA_30001 | -
symport: D-mannitol, H+ [e]<=>[c] | H+ [cytoplasm] + D-mannitol [cytoplasm] => H+ [extracellular] + D-mannitol [extracellular] | several | - | KLMA_10545 | -
antiport: D-mannitol vs H+ [e]<=>[c] | H+ [cytoplasm] + D-mannitol [extracellular] => D-mannitol [cytoplasm] + H+ [extracellular] | several | - | KLMA_50001 | -
symport: D-mannitol, H+ [e]<=>[c] | H+ [cytoplasm] + D-mannitol [cytoplasm] => H+ [extracellular] + D-mannitol [extracellular] | several | - | KLMA_50364 | -
antiport: D-mannitol vs H+ [e]<=>[c] | H+ [cytoplasm] + D-mannitol [extracellular] => D-mannitol [cytoplasm] + H+ [extracellular] | several | - | KLMA_50327 | -
symport: D-mannitol, H+ [e]<=>[c] | H+ [cytoplasm] + D-mannitol [cytoplasm] => H+ [extracellular] + D-mannitol [extracellular] | several | - | KLMA_60507 | -
antiport: D-mannitol vs H+ [e]<=>[c] | H+ [cytoplasm] + D-mannitol [extracellular] => D-mannitol [cytoplasm] + H+ [extracellular] | several | - | KLMA_60558 | -
symport: D-mannitol, H+ [e]<=>[c] | H+ [cytoplasm] + D-mannitol [cytoplasm] => H+ [extracellular] + D-mannitol [extracellular] | several | - | KLMA_30607 | -
antiport: D-mannitol vs H+ [e]<=>[c] | H+ [cytoplasm] + D-mannitol [extracellular] => D-mannitol [cytoplasm] + H+ [extracellular] | several | - | KLMA_70001 | -
symport: D-mannitol, H+ [e]<=>[c] | H+ [cytoplasm] + D-mannitol [cytoplasm] => H+ [extracellular] + D-mannitol [extracellular] | several | - | KLMA_60180 | -
antiport: D-mannitol vs H+ [e]<=>[c] | H+ [cytoplasm] + D-mannitol [extracellular] => D-mannitol [cytoplasm] + H+ [extracellular] | several | - | KLMA_50233 | -
symport: D-mannitol, H+ [e]<=>[c] | H+ [cytoplasm] + D-mannitol [cytoplasm] => H+ [extracellular] + D-mannitol [extracellular] | several | - | KLMA_70145 | -
antiport: D-mannitol vs H+ [e]<=>[c] | H+ [cytoplasm] + D-mannitol [extracellular] => D-mannitol [cytoplasm] + H+ [extracellular] | several | - | KLMA_30276 | -
symport: D-mannitol, H+ [e]<=>[c] | H+ [cytoplasm] + D-mannitol [cytoplasm] => H+ [extracellular] + D-mannitol [extracellular] | several | - | KLMA_80101 | -
antiport: D-mannitol vs H+ [e]<=>[c] | H+ [cytoplasm] + D-mannitol [extracellular] => D-mannitol [cytoplasm] + H+ [extracellular] | several | - | KLMA_40096 | -
symport: D-mannitol, H+ [e]<=>[c] | H+ [cytoplasm] + D-mannitol [cytoplasm] => H+ [extracellular] + D-mannitol [extracellular] | several | - | KLMA_10546 | -
antiport: D-mannitol vs H+ [e]<=>[c] | H+ [cytoplasm] + D-mannitol [extracellular] => D-mannitol [cytoplasm] + H+ [extracellular] | several | - | KLMA_20544 | -
symport: D-mannitol, H+ [e]<=>[c] | H+ [cytoplasm] + D-mannitol [cytoplasm] => H+ [extracellular] + D-mannitol [extracellular] | several | - | KLMA_10547 | -
antiport: D-mannitol vs H+ [e]<=>[c] | H+ [cytoplasm] + D-mannitol [extracellular] => D-mannitol [cytoplasm] + H+ [extracellular] | several | - | KLMA_20151 | -
symport: D-mannitol, H+ [e]<=>[c] | H+ [cytoplasm] + D-mannitol [cytoplasm] => H+ [extracellular] + D-mannitol [extracellular] | several | - | KLMA_50032 | -
antiport: D-mannitol vs H+ [e]<=>[c] | H+ [cytoplasm] + D-mannitol [extracellular] => D-mannitol [cytoplasm] + H+ [extracellular] | several | - | KLMA_80174 | -
symport: D-mannitol, H+ [e]<=>[c] | H+ [cytoplasm] + D-mannitol [cytoplasm] => H+ [extracellular] + D-mannitol [extracellular] | several | - | KLMA_80389 | -
antiport: D-mannitol vs H+ [e]<=>[c] | H+ [cytoplasm] + D-mannitol [extracellular] => D-mannitol [cytoplasm] + H+ [extracellular] | several | - | KLMA_40084 | -
symport: D-mannitol, H+ [e]<=>[c] | H+ [cytoplasm] + D-mannitol [cytoplasm] => H+ [extracellular] + D-mannitol [extracellular] | several | - | KLMA_70003 | -
antiport: D-mannitol vs H+ [e]<=>[c] | H+ [cytoplasm] + D-mannitol [extracellular] => D-mannitol [cytoplasm] + H+ [extracellular] | several | - | KLMA_50139 | -
symport: D-mannitol, H+ [e]<=>[c] | H+ [cytoplasm] + D-mannitol [cytoplasm] => H+ [extracellular] + D-mannitol [extracellular] | several | - | KLMA_80273 | -
antiport: D-mannitol vs H+ [e]<=>[c] | H+ [cytoplasm] + D-mannitol [extracellular] => D-mannitol [cytoplasm] + H+ [extracellular] | several | - | KLMA_10519 | -
symport: D-mannitol, H+ [e]<=>[c] | H+ [cytoplasm] + D-mannitol [cytoplasm] => H+ [extracellular] + D-mannitol [extracellular] | several | - | KLMA_50360 | -
antiport: D-mannitol vs H+ [e]<=>[c] | H+ [cytoplasm] + D-mannitol [extracellular] => D-mannitol [cytoplasm] + H+ [extracellular] | several | - | KLMA_10008 | -
symport: D-mannitol, H+ [e]<=>[c] | H+ [cytoplasm] + D-mannitol [cytoplasm] => H+ [extracellular] + D-mannitol [extracellular] | several | - | KLMA_50361 | -
antiport: D-mannitol vs H+ [e]<=>[c] | H+ [cytoplasm] + D-mannitol [extracellular] => D-mannitol [cytoplasm] + H+ [extracellular] | several | - | KLMA_10010 | -
antiport: D-mannitol vs H+ [e]<=>[c] | D-mannitol [cytoplasm] + H+ [extracellular] => H+ [cytoplasm] + D-mannitol [extracellular] | several | - | KLMA_30001 | -
antiport: D-mannitol vs H+ [e]<=>[c] | H+ [cytoplasm] + D-mannitol [extracellular] => D-mannitol [cytoplasm] + H+ [extracellular] | several | - | KLMA_40087 | -
antiport: D-mannitol vs H+ [e]<=>[c] | D-mannitol [cytoplasm] + H+ [extracellular] => H+ [cytoplasm] + D-mannitol [extracellular] | several | - | KLMA_50001 | -
antiport: D-mannitol vs H+ [e]<=>[c] | H+ [cytoplasm] + D-mannitol [extracellular] => D-mannitol [cytoplasm] + H+ [extracellular] | several | - | KLMA_10789 | -
antiport: D-mannitol vs H+ [e]<=>[c] | D-mannitol [cytoplasm] + H+ [extracellular] => H+ [cytoplasm] + D-mannitol [extracellular] | several | - | KLMA_50327 | -
antiport: D-mannitol vs H+ [e]<=>[c] | H+ [cytoplasm] + D-mannitol [extracellular] => D-mannitol [cytoplasm] + H+ [extracellular] | several | - | KLMA_40627 | -
antiport: D-mannitol vs H+ [e]<=>[c] | D-mannitol [cytoplasm] + H+ [extracellular] => H+ [cytoplasm] + D-mannitol [extracellular] | several | - | KLMA_60558 | -
antiport: D-mannitol vs H+ [e]<=>[c] | H+ [cytoplasm] + D-mannitol [extracellular] => D-mannitol [cytoplasm] + H+ [extracellular] | several | - | KLMA_80071 | -
antiport: D-mannitol vs H+ [e]<=>[c] | D-mannitol [cytoplasm] + H+ [extracellular] => H+ [cytoplasm] + D-mannitol [extracellular] | several | - | KLMA_70001 | -
antiport: D-mannitol vs H+ [e]<=>[c] | H+ [cytoplasm] + D-mannitol [extracellular] => D-mannitol [cytoplasm] + H+ [extracellular] | several | - | KLMA_10009 | -
antiport: D-mannitol vs H+ [e]<=>[c] | D-mannitol [cytoplasm] + H+ [extracellular] => H+ [cytoplasm] + D-mannitol [extracellular] | several | - | KLMA_50233 | -
antiport: D-mannitol vs H+ [e]<=>[c] | D-mannitol [cytoplasm] + H+ [extracellular] => H+ [cytoplasm] + D-mannitol [extracellular] | several | - | KLMA_30276 | -
antiport: D-mannitol vs H+ [e]<=>[c] | D-mannitol [cytoplasm] + H+ [extracellular] => H+ [cytoplasm] + D-mannitol [extracellular] | several | - | KLMA_40096 | -
antiport: D-mannitol vs H+ [e]<=>[c] | D-mannitol [cytoplasm] + H+ [extracellular] => H+ [cytoplasm] + D-mannitol [extracellular] | several | - | KLMA_20544 | -
antiport: D-mannitol vs H+ [e]<=>[c] | D-mannitol [cytoplasm] + H+ [extracellular] => H+ [cytoplasm] + D-mannitol [extracellular] | several | - | KLMA_20151 | -
antiport: D-mannitol vs H+ [e]<=>[c] | D-mannitol [cytoplasm] + H+ [extracellular] => H+ [cytoplasm] + D-mannitol [extracellular] | several | - | KLMA_80174 | -
antiport: D-mannitol vs H+ [e]<=>[c] | D-mannitol [cytoplasm] + H+ [extracellular] => H+ [cytoplasm] + D-mannitol [extracellular] | several | - | KLMA_40084 | -
antiport: D-mannitol vs H+ [e]<=>[c] | D-mannitol [cytoplasm] + H+ [extracellular] => H+ [cytoplasm] + D-mannitol [extracellular] | several | - | KLMA_50139 | -
antiport: D-mannitol vs H+ [e]<=>[c] | D-mannitol [cytoplasm] + H+ [extracellular] => H+ [cytoplasm] + D-mannitol [extracellular] | several | - | KLMA_10519 | -
antiport: D-mannitol vs H+ [e]<=>[c] | D-mannitol [cytoplasm] + H+ [extracellular] => H+ [cytoplasm] + D-mannitol [extracellular] | several | - | KLMA_10008 | -
antiport: D-mannitol vs H+ [e]<=>[c] | D-mannitol [cytoplasm] + H+ [extracellular] => H+ [cytoplasm] + D-mannitol [extracellular] | several | - | KLMA_10010 | -
antiport: D-mannitol vs H+ [e]<=>[c] | D-mannitol [cytoplasm] + H+ [extracellular] => H+ [cytoplasm] + D-mannitol [extracellular] | several | - | KLMA_40087 | -
antiport: D-mannitol vs H+ [e]<=>[c] | D-mannitol [cytoplasm] + H+ [extracellular] => H+ [cytoplasm] + D-mannitol [extracellular] | several | - | KLMA_10789 | -
antiport: D-mannitol vs H+ [e]<=>[c] | D-mannitol [cytoplasm] + H+ [extracellular] => H+ [cytoplasm] + D-mannitol [extracellular] | several | - | KLMA_40627 | -
antiport: D-mannitol vs H+ [e]<=>[c] | D-mannitol [cytoplasm] + H+ [extracellular] => H+ [cytoplasm] + D-mannitol [extracellular] | several | - | KLMA_80071 | -
antiport: D-mannitol vs H+ [e]<=>[c] | D-mannitol [cytoplasm] + H+ [extracellular] => H+ [cytoplasm] + D-mannitol [extracellular] | several | - | KLMA_10009 | -
active diffusion: decanoate [c]=>[e] | ATP [cytoplasm] + H2O [cytoplasm] + decanoate [cytoplasm] => H+ [cytoplasm] + ADP [cytoplasm] + phosphate [cytoplasm] + decanoate [extracellular] | several | - | KLMA_80322 | -
active diffusion: decanoate [e]=>[c] | H2O [extracellular] + decanoate [extracellular] + ATP [extracellular] => decanoate [cytoplasm] + H+ [extracellular] + phosphate [extracellular] + ADP [extracellular] | several | - | KLMA_80322 | -
active diffusion: decanoate [c]=>[e] | ATP [cytoplasm] + H2O [cytoplasm] + decanoate [cytoplasm] => H+ [cytoplasm] + ADP [cytoplasm] + phosphate [cytoplasm] + decanoate [extracellular] | several | - | KLMA_10811 | -
active diffusion: decanoate [e]=>[c] | H2O [extracellular] + decanoate [extracellular] + ATP [extracellular] => decanoate [cytoplasm] + H+ [extracellular] + phosphate [extracellular] + ADP [extracellular] | several | - | KLMA_10811 | -
active diffusion: decanoate [c]=>[e] | ATP [cytoplasm] + H2O [cytoplasm] + decanoate [cytoplasm] => H+ [cytoplasm] + ADP [cytoplasm] + phosphate [cytoplasm] + decanoate [extracellular] | several | - | KLMA_20093 | -
active diffusion: decanoate [e]=>[c] | H2O [extracellular] + decanoate [extracellular] + ATP [extracellular] => decanoate [cytoplasm] + H+ [extracellular] + phosphate [extracellular] + ADP [extracellular] | several | - | KLMA_20093 | -
active diffusion: decanoate [c]=>[e] | ATP [cytoplasm] + H2O [cytoplasm] + decanoate [cytoplasm] => H+ [cytoplasm] + ADP [cytoplasm] + phosphate [cytoplasm] + decanoate [extracellular] | several | - | KLMA_50087 | -
active diffusion: decanoate [e]=>[c] | H2O [extracellular] + decanoate [extracellular] + ATP [extracellular] => decanoate [cytoplasm] + H+ [extracellular] + phosphate [extracellular] + ADP [extracellular] | several | - | KLMA_50087 | -
active diffusion: decanoate [c]=>[e] | ATP [cytoplasm] + H2O [cytoplasm] + decanoate [cytoplasm] => H+ [cytoplasm] + ADP [cytoplasm] + phosphate [cytoplasm] + decanoate [extracellular] | several | - | KLMA_10353 | -
active diffusion: decanoate [e]=>[c] | H2O [extracellular] + decanoate [extracellular] + ATP [extracellular] => decanoate [cytoplasm] + H+ [extracellular] + phosphate [extracellular] + ADP [extracellular] | several | - | KLMA_10353 | -
active diffusion: decanoate [c]=>[e] | ATP [cytoplasm] + H2O [cytoplasm] + decanoate [cytoplasm] => H+ [cytoplasm] + ADP [cytoplasm] + phosphate [cytoplasm] + decanoate [extracellular] | several | - | KLMA_60294 | -
active diffusion: decanoate [e]=>[c] | H2O [extracellular] + decanoate [extracellular] + ATP [extracellular] => decanoate [cytoplasm] + H+ [extracellular] + phosphate [extracellular] + ADP [extracellular] | several | - | KLMA_60294 | -
active diffusion: decanoate [c]=>[e] | ATP [cytoplasm] + H2O [cytoplasm] + decanoate [cytoplasm] => H+ [cytoplasm] + ADP [cytoplasm] + phosphate [cytoplasm] + decanoate [extracellular] | several | - | KLMA_50195 | -
active diffusion: decanoate [e]=>[c] | H2O [extracellular] + decanoate [extracellular] + ATP [extracellular] => decanoate [cytoplasm] + H+ [extracellular] + phosphate [extracellular] + ADP [extracellular] | several | - | KLMA_50195 | -
active diffusion: decanoate [c]=>[e] | ATP [cytoplasm] + H2O [cytoplasm] + decanoate [cytoplasm] => H+ [cytoplasm] + ADP [cytoplasm] + phosphate [cytoplasm] + decanoate [extracellular] | several | - | KLMA_20731 | -
active diffusion: decanoate [e]=>[c] | H2O [extracellular] + decanoate [extracellular] + ATP [extracellular] => decanoate [cytoplasm] + H+ [extracellular] + phosphate [extracellular] + ADP [extracellular] | several | - | KLMA_20731 | -
active diffusion: decanoate [c]=>[e] | ATP [cytoplasm] + H2O [cytoplasm] + decanoate [cytoplasm] => H+ [cytoplasm] + ADP [cytoplasm] + phosphate [cytoplasm] + decanoate [extracellular] | several | - | KLMA_70202 | -
active diffusion: decanoate [e]=>[c] | H2O [extracellular] + decanoate [extracellular] + ATP [extracellular] => decanoate [cytoplasm] + H+ [extracellular] + phosphate [extracellular] + ADP [extracellular] | several | - | KLMA_70202 | -
active diffusion: decanoate [c]=>[e] | ATP [cytoplasm] + H2O [cytoplasm] + decanoate [cytoplasm] => H+ [cytoplasm] + ADP [cytoplasm] + phosphate [cytoplasm] + decanoate [extracellular] | several | - | KLMA_40309 | -
active diffusion: decanoate [e]=>[c] | H2O [extracellular] + decanoate [extracellular] + ATP [extracellular] => decanoate [cytoplasm] + H+ [extracellular] + phosphate [extracellular] + ADP [extracellular] | several | - | KLMA_40309 | -
active diffusion: decanoate [c]=>[e] | ATP [cytoplasm] + H2O [cytoplasm] + decanoate [cytoplasm] => H+ [cytoplasm] + ADP [cytoplasm] + phosphate [cytoplasm] + decanoate [extracellular] | several | - | KLMA_40459 | -
active diffusion: decanoate [e]=>[c] | H2O [extracellular] + decanoate [extracellular] + ATP [extracellular] => decanoate [cytoplasm] + H+ [extracellular] + phosphate [extracellular] + ADP [extracellular] | several | - | KLMA_40459 | -
active diffusion: decanoate [c]=>[e] | ATP [cytoplasm] + H2O [cytoplasm] + decanoate [cytoplasm] => H+ [cytoplasm] + ADP [cytoplasm] + phosphate [cytoplasm] + decanoate [extracellular] | several | - | KLMA_30456 | -
active diffusion: decanoate [e]=>[c] | H2O [extracellular] + decanoate [extracellular] + ATP [extracellular] => decanoate [cytoplasm] + H+ [extracellular] + phosphate [extracellular] + ADP [extracellular] | several | - | KLMA_30456 | -
active diffusion: decanoate [c]=>[e] | ATP [cytoplasm] + H2O [cytoplasm] + decanoate [cytoplasm] => H+ [cytoplasm] + ADP [cytoplasm] + phosphate [cytoplasm] + decanoate [extracellular] | several | - | KLMA_40511 | -
active diffusion: decanoate [e]=>[c] | H2O [extracellular] + decanoate [extracellular] + ATP [extracellular] => decanoate [cytoplasm] + H+ [extracellular] + phosphate [extracellular] + ADP [extracellular] | several | - | KLMA_40511 | -
active diffusion: decanoate [c]=>[e] | ATP [cytoplasm] + H2O [cytoplasm] + decanoate [cytoplasm] => H+ [cytoplasm] + ADP [cytoplasm] + phosphate [cytoplasm] + decanoate [extracellular] | several | - | KLMA_60198 | -

Subsystem: Transport